Primary bile acid biosynthesis in Levilactobacillus brevis
Subsystem of Lactobacillus brevis strain G101 (Tjmoutinho/Lactobacillus), a genome-scale metabolic model of Levilactobacillus brevis. It holds 8 reactions and 4 genes.
The model file names no subsystems; reactions are grouped by the subsystem or pathway that their identifiers have in BiGG, VMH, KEGG or MetaCyc, so a group may be only a fragment of its pathway.

1. chenodeoxycholoyltaurine amidohydrolase, EC 3.5.1.24, 3.5.1.74
   H2O + Taurochenodeoxycholate ⇌ Taurine + Chenodiol  (cytosol)
   Genes: 1580__SBML_DOTqSBML_DOT__peg_._1266 or 1580__SBML_DOTqSBML_DOT__peg_._375

2. Taurocholate amidohydrolase, EC 3.5.1.24
   H2O + Taurocholate ⇌ Taurine + Cholate  (cytosol)
   Genes: 1580__SBML_DOTqSBML_DOT__peg_._1266 or 1580__SBML_DOTqSBML_DOT__peg_._375

3. Glycocholate amidohydrolase, EC 3.5.1.24
   H2O + Glycocholate ⇌ Glycine + Cholate  (cytosol)
   Genes: 1580__SBML_DOTqSBML_DOT__peg_._1266 or 1580__SBML_DOTqSBML_DOT__peg_._375

4. Glycochenodeoxycholate amidohydrolase, EC 3.5.1.24
   H2O + Glycochenodeoxycholate ⇌ Glycine + Chenodiol  (cytosol)
   Genes: 1580__SBML_DOTqSBML_DOT__peg_._1266 or 1580__SBML_DOTqSBML_DOT__peg_._375

5. 3alpha,7alpha,12alpha-trihydroxy-5beta-cholanoyl-CoA:propanoyl-CoA C-acyltransferase, EC 2.3.1.176
   Propionyl-CoA + Choloyl-CoA ⇌ CoA + 3alpha,7alpha,12alpha-Trihydroxy-5beta-24-oxocholestanoyl-CoA  (cytosol)
   Genes: 1580__SBML_DOTqSBML_DOT__peg_._2217

6. 3alpha,7alpha,12alpha,24-tetrahydroxy-5beta-cholestanoyl-CoA:NAD+ oxidoreductase, EC 1.1.1.35
   NAD + 3alpha,7alpha,12alpha,24-Tetrahydroxy-5beta-cholestanoyl-CoA ⇌ NADH + H+ + 3alpha,7alpha,12alpha-Trihydroxy-5beta-24-oxocholestanoyl-CoA  (cytosol)
   Genes: 1580__SBML_DOTqSBML_DOT__peg_._603

7. 3alpha,7alpha,24-trihydroxy-5beta-cholestanoyl-CoA:NAD+ oxidoreductase, EC 1.1.1.35
   NAD + 3alpha,7alpha,24-Trihydroxy-5beta-cholestanoyl-CoA ⇌ NADH + H+ + 3alpha,7alpha-Dihydroxy-5beta-24-oxocholestanoyl-CoA  (cytosol)
   Genes: 1580__SBML_DOTqSBML_DOT__peg_._603

8. Propanoyl-CoA:acetyl-CoA C-acyltransferase, EC 2.3.1.176
   Propionyl-CoA + Chenodeoxycholoyl-CoA ⇌ CoA + 3alpha,7alpha-Dihydroxy-5beta-24-oxocholestanoyl-CoA  (cytosol)
   Genes: 1580__SBML_DOTqSBML_DOT__peg_._2217